EMBL GEMs Pseudomonas nitroreducens NBRC 12694: TCA cycle
Organism: Pseudomonas nitroreducens NBRC 12694
3 reactions and 5 genes.
The model file names no subsystems; reactions are grouped by the subsystem or pathway that their identifiers have in BiGG, VMH, KEGG or MetaCyc, so a group may be only a fragment of its pathway.

reaction | equation | compartment | EC | gene rule | PMID
Pyruvate carboxylase | ATP + Bicarbonate + Pyruvate → ADP + H+ + Oxaloacetate + Phosphate | cytosol | 6.4.1.1 | GJV37_RS21305 [WP_024766119_1] or WP_084358524.1 | -
Pyruvate dehydrogenase (dihydrolipoamide dehydrogenase) reversible | NAD+ + Dihydrolipoamide → H+ + NADH + Lipoamide | cytosol | 1.8.1.4 | lpdA [WP_065084180_1] or WP_065084750.1 | -
Oxoglutarate dehydrogenase (lipoamide) | 2-Oxoglutarate + H+ + Lipoamide ⇌ CO2 + S Succinyldihydrolipoamide | cytosol | 1.2.4.2 | GJV37_RS09745 [WP_024765469_1] | -

Genes: GJV37_RS09745, GJV37_RS21305, WP_084358524.1, lpdA, WP_065084750.1